Gut microbiome atlas model msp_0019: Folate biosynthesis
Organism: Bacteroides faecis (metagenomic species pangenome msp_0019)
16 reactions.
The model file names no subsystems; reactions are grouped by the subsystem or pathway that their identifiers have in BiGG, VMH, KEGG or MetaCyc, so a group may be only a fragment of its pathway.

1. GTP 7,8-8,9-dihydrolase, EC 3.5.4.16
   H2O + GTP → Formamidopyrimidine nucleoside triphosphate  (cytosol)

2. Formamidopyrimidine nucleoside triphosphate 7,8-8,9-dihydrolase, EC 3.5.4.16
   H2O + Formamidopyrimidine nucleoside triphosphate ⇌ Formate + H+ + 2,5-Diaminopyrimidine nucleoside triphosphate  (cytosol)

3. GTP 7,8-8,9-dihydrolase, EC 3.5.4.16, 6.-.-.-
   2,5-Diaminopyrimidine nucleoside triphosphate ⇌ 2,5-Diamino-6-(5'-triphosphoryl-3',4'-trihydroxy-2'-oxopentyl)- amino-4-oxopyrimidine  (cytosol)

4. 2-Amino-4-hydroxy-6-(erythro-1,2,3-trihydroxypropyl), EC 3.5.4.16
   2,5-Diamino-6-(5'-triphosphoryl-3',4'-trihydroxy-2'-oxopentyl)- amino-4-oxopyrimidine → H2O + 7,8-Dihydroneopterin 3'-triphosphate  (cytosol)

5. 2-Amino-4-hydroxy-6-(erythro-1,2,3-trihydroxypropyl), EC 4.2.3.12
   7,8-Dihydroneopterin 3'-triphosphate ⇌ H+ + Triphosphate + 6-Pyruvoyltetrahydropterin  (cytosol)

6. 2-Amino-4-hydroxy-6-(erythro-1,2,3-trihydroxypropyl), EC 3.1.3.1
   3 H2O + 7,8-Dihydroneopterin 3'-triphosphate → 3 Phosphate + 3 H+ + Dihydroneopterin  (cytosol)

7. 2-Amino-4-hydroxy-6-(D-erythro-1,2,3-trihydroxypropyl)-7,8-, EC 4.1.2.25
   Dihydroneopterin ⇌ Glycolaldehyde + 6-hydroxymethyl dihydropterin  (cytosol)

8. 2-Amino-4-hydroxy-6-hydroxymethyl-7,8-dihydropteridine:4-, EC 2.5.1.15
   ABEE + 6-hydroxymethyl dihydropterin → H2O + Dihydropteroate  (cytosol)

9. 7,8-dihydropteroate:L-glutamate ligase (ADP-forming), EC 6.3.2.12, 6.3.2.17
   ATP + L-Glutamate + Dihydropteroate → ADP + Phosphate + H+ + Dihydrofolate  (cytosol)

10. ATP:2-amino-4-hydroxy-6-hydroxymethyl-7,8-dihydropteridine, EC 2.7.6.3
   ATP + 6-hydroxymethyl dihydropterin → AMP + 2-Amino-4-hydroxy-6-hydroxymethyl-7-8-dihydropteridinediphosphate  (cytosol)

11. 2-Amino-4-hydroxy-6-hydroxymethyl-7,8-dihydropteridine-, EC 2.5.1.15
   ABEE + 2-Amino-4-hydroxy-6-hydroxymethyl-7-8-dihydropteridinediphosphate → PPi + Dihydropteroate  (cytosol)

12. chorismate:L-glutamine aminotransferase, EC 2.6.1.85
   L-Glutamine + Chorismate → L-Glutamate + ADC  (cytosol)

13. Tetrahydrofolate:L-glutamate gamma-ligase (ADP-forming), EC 6.3.2.17
   ATP + L-Glutamate + Tetrahydrofolate → ADP + Phosphate + H+ + THF-L-glutamate  (cytosol)

14. 4-amino-4-deoxychorismate pyruvate-lyase, EC 4.1.3.38
   ADC → Pyruvate + H+ + ABEE  (cytosol)

15. NADH:6,7-dihydropteridine oxidoreductase, EC 1.5.1.34
   NADH + H+ + Dihydrobiopterin → NAD + Tetrahydrobiopterin  (cytosol)

16. NADPH:6,7-dihydropteridine oxidoreductase, EC 1.5.1.34
   NADPH + H+ + Dihydrobiopterin → NADP + Tetrahydrobiopterin  (cytosol)